A KEGG organism pathway
Organism: Caminibacter mediatlanticus (Prokaryotes > Bacteria > Campylobacterota > Caminibacter) (part 1 of 5)
Projected from a reference pathway through KEGG orthologs, so not all of it need apply to this organism.

Reaction sequence 1
(1) Acetyl-[acyl-carrier protein] + Malonyl-[acyl-carrier protein] <=> Acetoacetyl-[acp]. Acetyl-[acyl-carrier protein] + Malonyl-[acyl-carrier protein] <=> Acetoacetyl-[acp] + CO2 + Acyl-carrier protein (R04355, EC 2.3.1.179). Catalysed by 3-oxoacyl-[acyl-carrier-protein] synthase II: FE773_07830.
(2) Acetoacetyl-[acp] <=> (3R)-3-Hydroxybutanoyl-[acyl-carrier protein]. (3R)-3-Hydroxybutanoyl-[acyl-carrier protein] + NADP+ <=> Acetoacetyl-[acp] + NADPH + H+ (R04533, EC 1.1.1.100). Catalysed by 3-oxoacyl-[acyl-carrier protein] reductase: fabG (FE773_07840).
(3) (3R)-3-Hydroxybutanoyl-[acyl-carrier protein] <=> But-2-enoyl-[acyl-carrier protein]. (3R)-3-Hydroxybutanoyl-[acyl-carrier protein] <=> But-2-enoyl-[acyl-carrier protein] + H2O (R04428, EC 4.2.1.59). Catalysed by 3-hydroxyacyl-[acyl-carrier-protein] dehydratase: fabZ (FE773_01085).
(4) But-2-enoyl-[acyl-carrier protein] <=> Butyryl-[acp]. Butyryl-[acp] + NAD+ <=> But-2-enoyl-[acyl-carrier protein] + NADH + H+ (R04429, EC 1.3.1.9). Catalysed by enoyl-[acyl-carrier protein] reductase I: fabI (FE773_03240). Alternatively: Butyryl-[acp] + NADP+ <=> But-2-enoyl-[acyl-carrier protein] + NADPH + H+ (R04430, EC 1.3.1.10). Catalysed by enoyl-[acyl-carrier protein] reductase I: fabI.
(5) Butyryl-[acp] + Malonyl-[acyl-carrier protein] <=> 3-Oxohexanoyl-[acp]. Butyryl-[acp] + Malonyl-[acyl-carrier protein] <=> 3-Oxohexanoyl-[acp] + CO2 + Acyl-carrier protein (R04952, EC 2.3.1.179). Catalysed by 3-oxoacyl-[acyl-carrier-protein] synthase II: FE773_07830.
(6) 3-Oxohexanoyl-[acp] <=> (3R)-3-Hydroxyhexanoyl-[acyl-carrier protein]. (3R)-3-Hydroxyhexanoyl-[acyl-carrier protein] + NADP+ <=> 3-Oxohexanoyl-[acp] + NADPH + H+ (R04953, EC 1.1.1.100). Catalysed by 3-oxoacyl-[acyl-carrier protein] reductase: fabG.
(7) (3R)-3-Hydroxyhexanoyl-[acyl-carrier protein] <=> trans-Hex-2-enoyl-[acp]. (3R)-3-Hydroxyhexanoyl-[acyl-carrier protein] <=> trans-Hex-2-enoyl-[acp] + H2O (R04954, EC 4.2.1.59). Catalysed by 3-hydroxyacyl-[acyl-carrier-protein] dehydratase: fabZ.
(8) trans-Hex-2-enoyl-[acp] <=> Hexanoyl-[acp]. Hexanoyl-[acp] + NAD+ <=> trans-Hex-2-enoyl-[acp] + NADH + H+ (R04955, EC 1.3.1.9). Catalysed by enoyl-[acyl-carrier protein] reductase I: fabI. Alternatively: Hexanoyl-[acp] + NADP+ <=> trans-Hex-2-enoyl-[acp] + NADPH + H+ (R04956, EC 1.3.1.10). Catalysed by enoyl-[acyl-carrier protein] reductase I: fabI.
(9) Hexanoyl-[acp] + Malonyl-[acyl-carrier protein] <=> 3-Oxooctanoyl-[acp]. Hexanoyl-[acp] + Malonyl-[acyl-carrier protein] <=> 3-Oxooctanoyl-[acp] + CO2 + Acyl-carrier protein (R04957, EC 2.3.1.179). Catalysed by 3-oxoacyl-[acyl-carrier-protein] synthase II: FE773_07830.
(10) 3-Oxooctanoyl-[acp] <=> (3R)-3-Hydroxyoctanoyl-[acyl-carrier protein]. (3R)-3-Hydroxyoctanoyl-[acyl-carrier protein] + NADP+ <=> 3-Oxooctanoyl-[acp] + NADPH + H+ (R04536, EC 1.1.1.100). Catalysed by 3-oxoacyl-[acyl-carrier protein] reductase: fabG.
(11) (3R)-3-Hydroxyoctanoyl-[acyl-carrier protein] <=> trans-Oct-2-enoyl-[acp]. (3R)-3-Hydroxyoctanoyl-[acyl-carrier protein] <=> trans-Oct-2-enoyl-[acp] + H2O (R04537, EC 4.2.1.59). Catalysed by 3-hydroxyacyl-[acyl-carrier-protein] dehydratase: fabZ.
(12) trans-Oct-2-enoyl-[acp] <=> Octanoyl-[acp]. Octanoyl-[acp] + NAD+ <=> trans-Oct-2-enoyl-[acp] + NADH + H+ (R04958, EC 1.3.1.9). Catalysed by enoyl-[acyl-carrier protein] reductase I: fabI. Alternatively: Octanoyl-[acp] + NADP+ <=> trans-Oct-2-enoyl-[acp] + NADPH + H+ (R04959, EC 1.3.1.10). Catalysed by enoyl-[acyl-carrier protein] reductase I: fabI.
(13) Octanoyl-[acp] + Malonyl-[acyl-carrier protein] <=> 3-Oxodecanoyl-[acp]. Octanoyl-[acp] + Malonyl-[acyl-carrier protein] <=> 3-Oxodecanoyl-[acp] + CO2 + Acyl-carrier protein (R04960, EC 2.3.1.179). Catalysed by 3-oxoacyl-[acyl-carrier-protein] synthase II: FE773_07830.
(14) 3-Oxodecanoyl-[acp] <=> (3R)-3-Hydroxydecanoyl-[acyl-carrier protein]. (3R)-3-Hydroxydecanoyl-[acyl-carrier protein] + NADP+ <=> 3-Oxodecanoyl-[acp] + NADPH (R04534, EC 1.1.1.100). Catalysed by 3-oxoacyl-[acyl-carrier protein] reductase: fabG.
(15) (3R)-3-Hydroxydecanoyl-[acyl-carrier protein] <=> trans-Dec-2-enoyl-[acp]. (3R)-3-Hydroxydecanoyl-[acyl-carrier protein] <=> trans-Dec-2-enoyl-[acp] + H2O (R04535, EC 4.2.1.59). Catalysed by 3-hydroxyacyl-[acyl-carrier-protein] dehydratase: fabZ.
(16) trans-Dec-2-enoyl-[acp] <=> Decanoyl-[acp]. Decanoyl-[acp] + NAD+ <=> trans-Dec-2-enoyl-[acp] + NADH + H+ (R04961, EC 1.3.1.9). Catalysed by enoyl-[acyl-carrier protein] reductase I: fabI. Alternatively: Decanoyl-[acp] + NADP+ <=> trans-Dec-2-enoyl-[acp] + NADPH + H+ (R04962, EC 1.3.1.10). Catalysed by enoyl-[acyl-carrier protein] reductase I: fabI.
(17) Decanoyl-[acp] + Malonyl-[acyl-carrier protein] <=> 3-Oxododecanoyl-[acp]. Decanoyl-[acp] + Malonyl-[acyl-carrier protein] <=> 3-Oxododecanoyl-[acp] + CO2 + Acyl-carrier protein (R04963, EC 2.3.1.179). Catalysed by 3-oxoacyl-[acyl-carrier-protein] synthase II: FE773_07830.
(18) 3-Oxododecanoyl-[acp] <=> (3R)-3-Hydroxydodecanoyl-[acyl-carrier protein]. (3R)-3-Hydroxydodecanoyl-[acyl-carrier protein] + NADP+ <=> 3-Oxododecanoyl-[acp] + NADPH + H+ (R04964, EC 1.1.1.100). Catalysed by 3-oxoacyl-[acyl-carrier protein] reductase: fabG.
(19) (3R)-3-Hydroxydodecanoyl-[acyl-carrier protein] <=> trans-Dodec-2-enoyl-[acp]. (3R)-3-Hydroxydodecanoyl-[acyl-carrier protein] <=> trans-Dodec-2-enoyl-[acp] + H2O (R04965, EC 4.2.1.59). Catalysed by 3-hydroxyacyl-[acyl-carrier-protein] dehydratase: fabZ.
(20) trans-Dodec-2-enoyl-[acp] <=> Dodecanoyl-[acyl-carrier protein]. Dodecanoyl-[acyl-carrier protein] + NAD+ <=> trans-Dodec-2-enoyl-[acp] + NADH + H+ (R04724, EC 1.3.1.9). Catalysed by enoyl-[acyl-carrier protein] reductase I: fabI. Alternatively: Dodecanoyl-[acyl-carrier protein] + NADP+ <=> trans-Dodec-2-enoyl-[acp] + NADPH + H+ (R04725, EC 1.3.1.10). Catalysed by enoyl-[acyl-carrier protein] reductase I: fabI.
(21) Dodecanoyl-[acyl-carrier protein] + Malonyl-[acyl-carrier protein] <=> 3-Oxotetradecanoyl-[acp]. Dodecanoyl-[acyl-carrier protein] + Malonyl-[acyl-carrier protein] <=> 3-Oxotetradecanoyl-[acp] + CO2 + Acyl-carrier protein (R04726, EC 2.3.1.179). Catalysed by 3-oxoacyl-[acyl-carrier-protein] synthase II: FE773_07830.
(22) 3-Oxotetradecanoyl-[acp] <=> (3R)-3-Hydroxytetradecanoyl-[acyl-carrier protein]. (3R)-3-Hydroxytetradecanoyl-[acyl-carrier protein] + NADP+ <=> 3-Oxotetradecanoyl-[acp] + NADPH + H+ (R04566, EC 1.1.1.100). Catalysed by 3-oxoacyl-[acyl-carrier protein] reductase: fabG.
(23) (3R)-3-Hydroxytetradecanoyl-[acyl-carrier protein] <=> trans-Tetradec-2-enoyl-[acp]. (3R)-3-Hydroxytetradecanoyl-[acyl-carrier protein] <=> trans-Tetradec-2-enoyl-[acp] + H2O (R04568, EC 4.2.1.59). Catalysed by 3-hydroxyacyl-[acyl-carrier-protein] dehydratase: fabZ.
(24) trans-Tetradec-2-enoyl-[acp] <=> Tetradecanoyl-[acp]. Tetradecanoyl-[acp] + NAD+ <=> trans-Tetradec-2-enoyl-[acp] + NADH + H+ (R04966, EC 1.3.1.9). Catalysed by enoyl-[acyl-carrier protein] reductase I: fabI. Alternatively: Tetradecanoyl-[acp] + NADP+ <=> trans-Tetradec-2-enoyl-[acp] + NADPH + H+ (R04967, EC 1.3.1.10). Catalysed by enoyl-[acyl-carrier protein] reductase I: fabI.
(25) Tetradecanoyl-[acp] + Malonyl-[acyl-carrier protein] <=> 3-Oxohexadecanoyl-[acp]. Tetradecanoyl-[acp] + Malonyl-[acyl-carrier protein] <=> 3-Oxohexadecanoyl-[acp] + CO2 + Acyl-carrier protein (R04968, EC 2.3.1.179). Catalysed by 3-oxoacyl-[acyl-carrier-protein] synthase II: FE773_07830.
(26) 3-Oxohexadecanoyl-[acp] <=> (3R)-3-Hydroxypalmitoyl-[acyl-carrier protein]. (3R)-3-Hydroxypalmitoyl-[acyl-carrier protein] + NADP+ <=> 3-Oxohexadecanoyl-[acp] + NADPH + H+ (R04543, EC 1.1.1.100). Catalysed by 3-oxoacyl-[acyl-carrier protein] reductase: fabG.
(27) (3R)-3-Hydroxypalmitoyl-[acyl-carrier protein] <=> trans-Hexadec-2-enoyl-[acp]. (3R)-3-Hydroxypalmitoyl-[acyl-carrier protein] <=> trans-Hexadec-2-enoyl-[acp] + H2O (R04544, EC 4.2.1.59). Catalysed by 3-hydroxyacyl-[acyl-carrier-protein] dehydratase: fabZ.
(28) trans-Hexadec-2-enoyl-[acp] <=> Hexadecanoyl-[acp]. Hexadecanoyl-[acp] + NAD+ <=> trans-Hexadec-2-enoyl-[acp] + NADH + H+ (R04969, EC 1.3.1.9). Catalysed by enoyl-[acyl-carrier protein] reductase I: fabI. Alternatively: Hexadecanoyl-[acp] + NADP+ <=> trans-Hexadec-2-enoyl-[acp] + NADPH + H+ (R04970, EC 1.3.1.10). Catalysed by enoyl-[acyl-carrier protein] reductase I: fabI.

Reaction sequence 2 (genes listed for only part of it)
(1) Acetyl-CoA <=> Pyruvate. 2 Reduced ferredoxin + Acetyl-CoA + CO2 + 2 H+ <=> 2 Oxidized ferredoxin + Pyruvate + CoA (R01196, EC 1.2.7.1, 1.2.7.11). Catalysed by pyruvate ferredoxin oxidoreductase alpha subunit: FE773_03130; pyruvate ferredoxin oxidoreductase beta subunit: FE773_03135; pyruvate ferredoxin oxidoreductase delta subunit: FE773_03125; pyruvate ferredoxin oxidoreductase gamma subunit: FE773_03120; 2-oxoglutarate/2-oxoacid ferredoxin oxidoreductase subunit alpha: FE773_05190; 2-oxoglutarate/2-oxoacid ferredoxin oxidoreductase subunit beta: FE773_05195.
(2) Pyruvate <=> Phosphoenolpyruvate. ATP + Pyruvate + H2O <=> AMP + Phosphoenolpyruvate + Orthophosphate (R00199, EC 2.7.9.2). Catalysed by pyruvate, water dikinase: ppsA (FE773_06040).
(3) Phosphoenolpyruvate <=> Oxaloacetate. Reaction R00345. No gene is listed for this step.
- Alternative to steps 2-3: Pyruvate <=> Oxaloacetate. ATP + Pyruvate + HCO3- <=> ADP + Orthophosphate + Oxaloacetate (R00344, EC 6.4.1.1). Catalysed by pyruvate carboxylase subunit A: FE773_05640; pyruvate carboxylase subunit B: FE773_05635.
(4) Oxaloacetate <=> (S)-Malate. (S)-Malate + NAD+ <=> Oxaloacetate + NADH + H+ (R00342, EC 1.1.1.37). Catalysed by malate dehydrogenase: FE773_05160.
(5) (S)-Malate <=> Fumarate. (S)-Malate <=> Fumarate + H2O (R01082, EC 4.2.1.2). Catalysed by fumarate hydratase subunit alpha: FE773_05165; fumarate hydratase subunit beta: FE773_05170.
(6) Fumarate <=> Succinate. Quinone + Succinate <=> Hydroquinone + Fumarate (R02164, EC 1.3.5.1). Catalysed by succinate dehydrogenase flavoprotein subunit: FE773_06905, FE773_07265; succinate dehydrogenase iron-sulfur subunit: sdhB (FE773_06900); succinate dehydrogenase cytochrome b subunit: FE773_06895.
(7) Succinate <=> Succinyl-CoA. ATP + Succinate + CoA <=> ADP + Orthophosphate + Succinyl-CoA (R00405, EC 6.2.1.5). Catalysed by succinyl-CoA synthetase alpha subunit: sucD (FE773_05180); succinyl-CoA synthetase beta subunit: sucC (FE773_05175).
(8) Succinyl-CoA <=> 2-Oxoglutarate. 2 Reduced ferredoxin + Succinyl-CoA + CO2 + 2 H+ <=> 2 Oxidized ferredoxin + 2-Oxoglutarate + CoA (R01197, EC 1.2.7.11, 1.2.7.3). Catalysed by 2-oxoglutarate/2-oxoacid ferredoxin oxidoreductase subunit alpha: FE773_05190; 2-oxoglutarate/2-oxoacid ferredoxin oxidoreductase subunit beta: FE773_05195; 2-oxoglutarate ferredoxin oxidoreductase subunit delta: FE773_05185; 2-oxoglutarate ferredoxin oxidoreductase subunit gamma: oorC (FE773_05200).
(9) 2-Oxoglutarate <=> Isocitrate. Isocitrate + NADP+ <=> 2-Oxoglutarate + CO2 + NADPH + H+ (R00267, EC 1.1.1.42). Catalysed by isocitrate dehydrogenase: FE773_05155.
(10) Isocitrate <=> cis-Aconitate. Isocitrate <=> cis-Aconitate + H2O (R01900, EC 4.2.1.3). Catalysed by aconitate hydratase 2 / 2-methylisocitrate dehydratase: acnB (FE773_02120).
(11) cis-Aconitate <=> Citrate. Citrate <=> cis-Aconitate + H2O (R01325, EC 4.2.1.3). Catalysed by aconitate hydratase 2 / 2-methylisocitrate dehydratase: acnB.
(12) Citrate <=> (3S)-Citryl-CoA. Reaction R01322. No gene is listed for this step.
(13) (3S)-Citryl-CoA <=> Oxaloacetate + Acetyl-CoA. Reaction R00354. No gene is listed for this step.
- Alternative to steps 12-13: Citrate <=> Acetyl-CoA. ATP + Citrate + CoA <=> ADP + Orthophosphate + Acetyl-CoA + Oxaloacetate (R00352, EC 2.3.3.8). Catalysed by ATP-citrate lyase alpha-subunit: FE773_04940; ATP-citrate lyase beta-subunit: FE773_04935.

Reaction sequence 3
(1) Pyruvate <=> (S)-2-Acetolactate. (S)-2-Acetolactate + CO2 <=> 2 Pyruvate (R00226, EC 2.2.1.6). Catalysed by acetolactate synthase I/II/III large subunit: FE773_06870; acetolactate synthase I/III small subunit: ilvN (FE773_06865).
(2) (S)-2-Acetolactate <=> 3-Hydroxy-3-methyl-2-oxobutanoic acid (R05071, EC 1.1.1.86). Catalysed by ketol-acid reductoisomerase: ilvC (FE773_07380).
(3) 3-Hydroxy-3-methyl-2-oxobutanoic acid => (R)-2,3-Dihydroxy-3-methylbutanoate. (R)-2,3-Dihydroxy-3-methylbutanoate + NADP+ <=> 3-Hydroxy-3-methyl-2-oxobutanoic acid + NADPH + H+ (R04440, EC 1.1.1.86). Catalysed by ketol-acid reductoisomerase: ilvC.
- Alternative to steps 2-3: (S)-2-Acetolactate => (R)-2,3-Dihydroxy-3-methylbutanoate. (R)-2,3-Dihydroxy-3-methylbutanoate + NADP+ <=> (S)-2-Acetolactate + NADPH + H+ (R04439, EC 1.1.1.86). Catalysed by ketol-acid reductoisomerase: ilvC.
(4) (R)-2,3-Dihydroxy-3-methylbutanoate <=> 3-Methyl-2-oxobutanoic acid. (R)-2,3-Dihydroxy-3-methylbutanoate <=> 3-Methyl-2-oxobutanoic acid + H2O (R04441, EC 4.2.1.9). Catalysed by dihydroxy-acid dehydratase: ilvD (FE773_00640).
(5) 3-Methyl-2-oxobutanoic acid <=> L-Valine. L-Valine + 2-Oxoglutarate <=> 3-Methyl-2-oxobutanoic acid + L-Glutamate (R01214, EC 2.6.1.42). Catalysed by branched-chain amino acid aminotransferase: FE773_02235.
(6) New starting compound: 2-Oxobutanoate <=> (S)-2-Aceto-2-hydroxybutanoate. Pyruvate + 2-Oxobutanoate <=> (S)-2-Aceto-2-hydroxybutanoate + CO2 (R08648, EC 2.2.1.6). Catalysed by acetolactate synthase I/II/III large subunit: FE773_06870; acetolactate synthase I/III small subunit: ilvN.
(7) (S)-2-Aceto-2-hydroxybutanoate <=> (R)-3-Hydroxy-3-methyl-2-oxopentanoate (R05069, EC 1.1.1.86). Catalysed by ketol-acid reductoisomerase: ilvC.
(8) (R)-3-Hydroxy-3-methyl-2-oxopentanoate => (R)-2,3-Dihydroxy-3-methylpentanoate. (R)-2,3-Dihydroxy-3-methylpentanoate + NADP+ <=> (R)-3-Hydroxy-3-methyl-2-oxopentanoate + NADPH + H+ (R05068, EC 1.1.1.86). Catalysed by ketol-acid reductoisomerase: ilvC.
(9) (R)-2,3-Dihydroxy-3-methylpentanoate <=> (S)-3-Methyl-2-oxopentanoic acid. (R)-2,3-Dihydroxy-3-methylpentanoate <=> (S)-3-Methyl-2-oxopentanoic acid + H2O (R05070, EC 4.2.1.9). Catalysed by dihydroxy-acid dehydratase: ilvD.
(10) (S)-3-Methyl-2-oxopentanoic acid <=> L-Isoleucine. L-Isoleucine + 2-Oxoglutarate <=> (S)-3-Methyl-2-oxopentanoic acid + L-Glutamate (R02199, EC 2.6.1.42). Catalysed by branched-chain amino acid aminotransferase: FE773_02235.

Reaction sequence 4
(1) L-Glutamate <=> L-Glutamyl-tRNA(Glu). tRNA(Glu) + L-Glutamate + ATP <=> L-Glutamyl-tRNA(Glu) + Diphosphate + AMP (R05578, EC 6.1.1.17, 6.1.1.24). Catalysed by glutamyl-tRNA synthetase: FE773_00435; nondiscriminating glutamyl-tRNA synthetase: FE773_06440.
(2) L-Glutamyl-tRNA(Glu) <=> (S)-4-Amino-5-oxopentanoate. L-Glutamyl-tRNA(Glu) + NADPH + H+ <=> (S)-4-Amino-5-oxopentanoate + tRNA(Glu) + NADP+ (R04109, EC 1.2.1.70). Catalysed by glutamyl-tRNA reductase: FE773_04055.
(3) (S)-4-Amino-5-oxopentanoate <=> 5-Aminolevulinate. 5-Aminolevulinate <=> (S)-4-Amino-5-oxopentanoate (R02272, EC 5.4.3.8). Catalysed by glutamate-1-semialdehyde 2,1-aminomutase: hemL (FE773_07355).
(4) 5-Aminolevulinate <=> Porphobilinogen. 2 5-Aminolevulinate <=> Porphobilinogen + 2 H2O (R00036, EC 4.2.1.24). Catalysed by porphobilinogen synthase: hemB (FE773_04065).
(5) Porphobilinogen <=> Hydroxymethylbilane. 4 Porphobilinogen + H2O <=> Hydroxymethylbilane + 4 Ammonia (R00084, EC 2.5.1.61). Catalysed by hydroxymethylbilane synthase: hemC (FE773_04070).
(6) Hydroxymethylbilane <=> Uroporphyrinogen III. Hydroxymethylbilane <=> Uroporphyrinogen III + H2O (R03165, EC 4.2.1.75). Catalysed by uroporphyrinogen-III synthase: FE773_05690.
(7) Uroporphyrinogen III <=> Coproporphyrinogen III. Uroporphyrinogen III <=> Coproporphyrinogen III + 4 CO2 (R03197, EC 4.1.1.37). Catalysed by uroporphyrinogen decarboxylase: FE773_04060.
(8) Coproporphyrinogen III <=> Protoporphyrinogen IX. Coproporphyrinogen III + 2 S-Adenosyl-L-methionine <=> Protoporphyrinogen IX + 2 CO2 + 2 L-Methionine + 2 5'-Deoxyadenosine (R06895, EC 1.3.98.3). Catalysed by oxygen-independent coproporphyrinogen III oxidase: hemN (FE773_04075).
(9) Protoporphyrinogen IX <=> Protoporphyrin. Protoporphyrinogen IX + 3 Oxygen <=> Protoporphyrin + 3 Hydrogen peroxide (R03222, EC 1.3.3.4). Catalysed by protoporphyrinogen/coproporphyrinogen III oxidase: hemG (FE773_03945). Alternatively: Protoporphyrinogen IX + 3 Acceptor <=> Protoporphyrin + 3 Reduced acceptor (R12605, EC 1.3.99.-). Catalysed by protoporphyrinogen IX oxidase: FE773_06455.
(10) Protoporphyrin <=> Heme. Protoporphyrin + Fe2+ <=> Heme + 2 H+ (R00310, EC 4.98.1.1). Catalysed by protoporphyrin/coproporphyrin ferrochelatase: hemH (FE773_04830).

Reaction sequence 5
(1) 5-Phospho-alpha-D-ribose 1-diphosphate <=> 1-(5-Phospho-D-ribosyl)-ATP. 1-(5-Phospho-D-ribosyl)-ATP + Diphosphate <=> ATP + 5-Phospho-alpha-D-ribose 1-diphosphate (R01071, EC 2.4.2.17). Catalysed by ATP phosphoribosyltransferase: FE773_03655.
(2) 1-(5-Phospho-D-ribosyl)-ATP <=> Phosphoribosyl-AMP. 1-(5-Phospho-D-ribosyl)-ATP + H2O <=> Phosphoribosyl-AMP + Diphosphate (R04035, EC 3.6.1.31). Catalysed by phosphoribosyl-AMP cyclohydrolase / phosphoribosyl-ATP pyrophosphohydrolase: FE773_02245.
(3) Phosphoribosyl-AMP <=> 5-(5-Phospho-D-ribosylaminoformimino)-1-(5-phosphoribosyl)-imidazole-4-carboxamide. Phosphoribosyl-AMP + H2O <=> 5-(5-Phospho-D-ribosylaminoformimino)-1-(5-phosphoribosyl)-imidazole-4-carboxamide (R04037, EC 3.5.4.19). Catalysed by phosphoribosyl-AMP cyclohydrolase / phosphoribosyl-ATP pyrophosphohydrolase: FE773_02245.
(4) 5-(5-Phospho-D-ribosylaminoformimino)-1-(5-phosphoribosyl)-imidazole-4-carboxamide <=> N-(5'-Phospho-D-1'-ribulosylformimino)-5-amino-1-(5''-phospho-D-ribosyl)-4-imidazolecarboxamide (R04640, EC 5.3.1.16). Catalysed by phosphoribosylformimino-5-aminoimidazole carboxamide ribotide isomerase: hisA (FE773_00385).
(5) N-(5'-Phospho-D-1'-ribulosylformimino)-5-amino-1-(5''-phospho-D-ribosyl)-4-imidazolecarboxamide <=> D-erythro-1-(Imidazol-4-yl)glycerol 3-phosphate. N-(5'-Phospho-D-1'-ribulosylformimino)-5-amino-1-(5''-phospho-D-ribosyl)-4-imidazolecarboxamide + L-Glutamine <=> D-erythro-1-(Imidazol-4-yl)glycerol 3-phosphate + 1-(5'-Phosphoribosyl)-5-amino-4-imidazolecarboxamide + L-Glutamate (R04558, EC 4.3.2.10). Catalysed by imidazole glycerol-phosphate synthase subunit HisF: hisF (FE773_01235); imidazole glycerol-phosphate synthase subunit HisH: hisH (FE773_00390).
(6) D-erythro-1-(Imidazol-4-yl)glycerol 3-phosphate <=> 3-(Imidazol-4-yl)-2-oxopropyl phosphate. D-erythro-1-(Imidazol-4-yl)glycerol 3-phosphate <=> 3-(Imidazol-4-yl)-2-oxopropyl phosphate + H2O (R03457, EC 4.2.1.19). Catalysed by imidazoleglycerol-phosphate dehydratase: hisB (FE773_06105).
(7) 3-(Imidazol-4-yl)-2-oxopropyl phosphate <=> L-Histidinol phosphate. L-Histidinol phosphate + 2-Oxoglutarate <=> 3-(Imidazol-4-yl)-2-oxopropyl phosphate + L-Glutamate (R03243, EC 2.6.1.9). Catalysed by histidinol-phosphate aminotransferase: FE773_04545.
(8) L-Histidinol phosphate <=> L-Histidinol. L-Histidinol phosphate + H2O <=> L-Histidinol + Orthophosphate (R03013, EC 3.1.3.15). Catalysed by histidinol-phosphatase (PHP family): FE773_02705.
(9) L-Histidinol <=> L-Histidinal. L-Histidinol + NAD+ <=> L-Histidinal + NADH + H+ (R03012, EC 1.1.1.23). Catalysed by histidinol dehydrogenase: hisD (FE773_06515).
(10) L-Histidinal <=> L-Histidine. L-Histidinal + H2O + NAD+ <=> L-Histidine + NADH + H+ (R01163, EC 1.1.1.23). Catalysed by histidinol dehydrogenase: hisD.

Reaction sequence 6
(1) L-Aspartate <=> 4-Phospho-L-aspartate. ATP + L-Aspartate <=> ADP + 4-Phospho-L-aspartate (R00480, EC 2.7.2.4). Catalysed by aspartate kinase: FE773_05265.
(2) 4-Phospho-L-aspartate <=> L-Aspartate 4-semialdehyde. L-Aspartate 4-semialdehyde + Orthophosphate + NADP+ <=> 4-Phospho-L-aspartate + NADPH + H+ (R02291, EC 1.2.1.11). Catalysed by aspartate-semialdehyde dehydrogenase: FE773_06385.
(3) L-Aspartate 4-semialdehyde <=> (2S,4S)-4-Hydroxy-2,3,4,5-tetrahydrodipicolinate. L-Aspartate 4-semialdehyde + Pyruvate <=> (2S,4S)-4-Hydroxy-2,3,4,5-tetrahydrodipicolinate + H2O (R10147, EC 4.3.3.7). Catalysed by 4-hydroxy-tetrahydrodipicolinate synthase: FE773_05970.
(4) (2S,4S)-4-Hydroxy-2,3,4,5-tetrahydrodipicolinate <=> 2,3,4,5-Tetrahydrodipicolinate. 2,3,4,5-Tetrahydrodipicolinate + NAD+ + H2O <=> (2S,4S)-4-Hydroxy-2,3,4,5-tetrahydrodipicolinate + NADH + H+ (R04198, EC 1.17.1.8). Catalysed by 4-hydroxy-tetrahydrodipicolinate reductase: FE773_08515. Alternatively: 2,3,4,5-Tetrahydrodipicolinate + NADP+ + H2O <=> (2S,4S)-4-Hydroxy-2,3,4,5-tetrahydrodipicolinate + NADPH + H+ (R04199, EC 1.17.1.8). Catalysed by 4-hydroxy-tetrahydrodipicolinate reductase: FE773_08515.
(5) 2,3,4,5-Tetrahydrodipicolinate <=> N-Succinyl-2-L-amino-6-oxoheptanedioate. Succinyl-CoA + 2,3,4,5-Tetrahydrodipicolinate + H2O <=> CoA + N-Succinyl-2-L-amino-6-oxoheptanedioate (R04365, EC 2.3.1.117). Catalysed by 2,3,4,5-tetrahydropyridine-2,6-dicarboxylate N-succinyltransferase: FE773_02150.
(6) N-Succinyl-2-L-amino-6-oxoheptanedioate <=> N-Succinyl-LL-2,6-diaminoheptanedioate. N-Succinyl-LL-2,6-diaminoheptanedioate + 2-Oxoglutarate <=> N-Succinyl-2-L-amino-6-oxoheptanedioate + L-Glutamate (R04475, EC 2.6.1.17). Catalysed by acetylornithine/N-succinyldiaminopimelate aminotransferase: FE773_07275.
(7) N-Succinyl-LL-2,6-diaminoheptanedioate <=> LL-2,6-Diaminoheptanedioate. N-Succinyl-LL-2,6-diaminoheptanedioate + H2O <=> Succinate + LL-2,6-Diaminoheptanedioate (R02734, EC 3.5.1.18). Catalysed by succinyl-diaminopimelate desuccinylase: dapE (FE773_05030).
(8) LL-2,6-Diaminoheptanedioate <=> meso-2,6-Diaminoheptanedioate (R02735, EC 5.1.1.7). Catalysed by diaminopimelate epimerase: FE773_01180.
(9) meso-2,6-Diaminoheptanedioate <=> L-Lysine. meso-2,6-Diaminoheptanedioate <=> L-Lysine + CO2 (R00451, EC 4.1.1.20). Catalysed by diaminopimelate decarboxylase: lysA (FE773_04530), FE773_04895.

Reaction sequence 7
(1) GTP <=> 2,5-Diamino-6-(5-phospho-D-ribosylamino)pyrimidin-4(3H)-one. GTP + 4 H2O <=> Formate + 2,5-Diamino-6-(5-phospho-D-ribosylamino)pyrimidin-4(3H)-one + 2 Orthophosphate (R00425, EC 3.5.4.25). Catalysed by GTP cyclohydrolase II: ribA (FE773_03380); 3,4-dihydroxy 2-butanone 4-phosphate synthase / GTP cyclohydrolase II: FE773_04840.
(2) 2,5-Diamino-6-(5-phospho-D-ribosylamino)pyrimidin-4(3H)-one <=> 5-Amino-6-(5'-phosphoribosylamino)uracil. 2,5-Diamino-6-(5-phospho-D-ribosylamino)pyrimidin-4(3H)-one + H2O <=> 5-Amino-6-(5'-phosphoribosylamino)uracil + Ammonia (R03459, EC 3.5.4.26). Catalysed by diaminohydroxyphosphoribosylaminopyrimidine deaminase / 5-amino-6-(5-phosphoribosylamino)uracil reductase: ribD (FE773_08625).
(3) 5-Amino-6-(5'-phosphoribosylamino)uracil <=> 5-Amino-6-(5'-phospho-D-ribitylamino)uracil. 5-Amino-6-(5'-phospho-D-ribitylamino)uracil + NADP+ <=> 5-Amino-6-(5'-phosphoribosylamino)uracil + NADPH + H+ (R03458, EC 1.1.1.193). Catalysed by diaminohydroxyphosphoribosylaminopyrimidine deaminase / 5-amino-6-(5-phosphoribosylamino)uracil reductase: ribD.
(4) 5-Amino-6-(5'-phospho-D-ribitylamino)uracil <=> 5-Amino-6-(1-D-ribitylamino)uracil. 5-Amino-6-(5'-phospho-D-ribitylamino)uracil + H2O <=> 5-Amino-6-(1-D-ribitylamino)uracil + Orthophosphate (R07280, EC 3.1.3.104). Catalysed by 5-amino-6-(5-phospho-D-ribitylamino)uracil phosphatase: FE773_08635.
(5) New starting compound: D-Ribulose 5-phosphate <=> L-3,4-Dihydroxybutan-2-one 4-phosphate. D-Ribulose 5-phosphate <=> L-3,4-Dihydroxybutan-2-one 4-phosphate + Formate (R07281, EC 4.1.99.12). Catalysed by 3,4-dihydroxy 2-butanone 4-phosphate synthase / GTP cyclohydrolase II: FE773_04840.
(6) 5-Amino-6-(1-D-ribitylamino)uracil + L-3,4-Dihydroxybutan-2-one 4-phosphate <=> 6,7-Dimethyl-8-(D-ribityl)lumazine. 5-Amino-6-(1-D-ribitylamino)uracil + L-3,4-Dihydroxybutan-2-one 4-phosphate <=> 6,7-Dimethyl-8-(D-ribityl)lumazine + 2 H2O + Orthophosphate (R04457, EC 2.5.1.78). Catalysed by 6,7-dimethyl-8-ribityllumazine synthase: FE773_01170.
(7) 6,7-Dimethyl-8-(D-ribityl)lumazine <=> Riboflavin. 2 6,7-Dimethyl-8-(D-ribityl)lumazine <=> Riboflavin + 5-Amino-6-(1-D-ribitylamino)uracil (R00066, EC 2.5.1.9). Catalysed by riboflavin synthase: ribE (FE773_01050).
(8) Riboflavin <=> FMN. ATP + Riboflavin <=> ADP + FMN (R00549, EC 2.7.1.26). Catalysed by riboflavin kinase / FMN adenylyltransferase: FE773_05660.
(9) FMN <=> FAD. ATP + FMN <=> Diphosphate + FAD (R00161, EC 2.7.7.2). Catalysed by riboflavin kinase / FMN adenylyltransferase: FE773_05660.

Reaction sequence 8
(1) ADP <=> dADP. dADP + Thioredoxin disulfide + H2O <=> Thioredoxin + ADP (R02017, EC 1.17.4.1). Catalysed by ribonucleoside-diphosphate reductase alpha chain: FE773_02480; ribonucleoside-diphosphate reductase beta chain: FE773_02490.
(2) dADP <=> dATP. ATP + dADP <=> ADP + dATP (R01137, EC 2.7.4.6). Catalysed by nucleoside-diphosphate kinase: FE773_08140.
(3) New starting compound: GDP <=> dGDP. dGDP + Thioredoxin disulfide + H2O <=> GDP + Thioredoxin (R02019, EC 1.17.4.1). Catalysed by ribonucleoside-diphosphate reductase alpha chain: FE773_02480; ribonucleoside-diphosphate reductase beta chain: FE773_02490.
(4) dGDP <=> dGTP. ATP + dGDP <=> ADP + dGTP (R01857, EC 2.7.4.6). Catalysed by nucleoside-diphosphate kinase: FE773_08140.
(5) New starting compound: CDP <=> dCDP. dCDP + Thioredoxin disulfide + H2O <=> Thioredoxin + CDP (R02024, EC 1.17.4.1). Catalysed by ribonucleoside-diphosphate reductase alpha chain: FE773_02480; ribonucleoside-diphosphate reductase beta chain: FE773_02490.
(6) dCDP <=> dCTP. ATP + dCDP <=> ADP + dCTP (R02326, EC 2.7.4.6). Catalysed by nucleoside-diphosphate kinase: FE773_08140.
(7) New starting compound: UDP <=> dUDP. dUDP + Thioredoxin disulfide + H2O <=> Thioredoxin + UDP (R02018, EC 1.17.4.1). Catalysed by ribonucleoside-diphosphate reductase alpha chain: FE773_02480; ribonucleoside-diphosphate reductase beta chain: FE773_02490.
(8) dUDP <=> dUTP. ATP + dUDP <=> ADP + dUTP (R02331, EC 2.7.4.6). Catalysed by nucleoside-diphosphate kinase: FE773_08140.

Reaction sequence 9
(1) Oxaloacetate <=> Phosphoenolpyruvate. ATP + Oxaloacetate <=> ADP + Phosphoenolpyruvate + CO2 (R00341, EC 4.1.1.49). Catalysed by phosphoenolpyruvate carboxykinase (ATP): pckA (FE773_00535).
(2) Phosphoenolpyruvate <=> 2-Phospho-D-glycerate. 2-Phospho-D-glycerate <=> Phosphoenolpyruvate + H2O (R00658, EC 4.2.1.11). Catalysed by enolase 1/2/3: eno (FE773_08715).
(3) 2-Phospho-D-glycerate <=> 3-Phospho-D-glycerate (R01518, EC 5.4.2.11). Catalysed by 2,3-bisphosphoglycerate-dependent phosphoglycerate mutase: gpmA (FE773_06525).
(4) 3-Phospho-D-glycerate <=> 3-Phospho-D-glyceroyl phosphate. ATP + 3-Phospho-D-glycerate <=> ADP + 3-Phospho-D-glyceroyl phosphate (R01512, EC 2.7.2.3). Catalysed by phosphoglycerate kinase: FE773_03230.
(5) 3-Phospho-D-glyceroyl phosphate <=> D-Glyceraldehyde 3-phosphate. D-Glyceraldehyde 3-phosphate + Orthophosphate + NAD+ <=> 3-Phospho-D-glyceroyl phosphate + NADH + H+ (R01061, EC 1.2.1.12). Catalysed by glyceraldehyde 3-phosphate dehydrogenase (phosphorylating): gap (FE773_03225), gap (FE773_03825).
(6) D-Glyceraldehyde 3-phosphate <=> Glycerone phosphate (R01015, EC 5.3.1.1). Catalysed by triosephosphate isomerase (TIM): FE773_03235.
(7) Glycerone phosphate + D-Glyceraldehyde 3-phosphate <=> D-Fructose 1,6-bisphosphate. D-Fructose 1,6-bisphosphate <=> Glycerone phosphate + D-Glyceraldehyde 3-phosphate (R01068, EC 4.1.2.13). Catalysed by fructose-bisphosphate aldolase, class II: fbaA (FE773_03680).
(8) D-Fructose 1,6-bisphosphate <=> D-Fructose 6-phosphate. D-Fructose 1,6-bisphosphate + H2O <=> D-Fructose 6-phosphate + Orthophosphate (R00762, EC 3.1.3.11). Catalysed by fructose-1,6-bisphosphatase I: FE773_05110.

Reaction sequence 10
(1) L-Glutamyl-tRNA(Glu) <=> (S)-4-Amino-5-oxopentanoate. Reaction R04109 (FE773_04055), as in step 2 of reaction sequence 4.
(2) (S)-4-Amino-5-oxopentanoate <=> 5-Aminolevulinate. Reaction R02272 (hemL), as in step 3 of reaction sequence 4.

The pathway described above: Metabolic pathways - Caminibacter mediatlanticus
KEGG pathway cmed01100
Class: Pathway map
